Cardiolipin Biosynthesis CL(i-15:0/i-15:0/i-19:0/a-21:0) (PW600084)

Organism: Bos taurus
Category: Metabolic
Propagated by homology from PW452149

Description:
Cardiolipin (CL) is an important component of the inner mitochondrial membrane where it constitutes about 20% of the total lipid composition. It is essential for the optimal function of numerous enzymes that are involved in mitochondrial energy metabolism (Wikipedia). Cardiolipin biosynthesis occurs mainly in the mitochondria, but there also exists an alternative synthesis route for CDP-diacylglycerol that takes place in the endoplasmic reticulum. This second route may supplement this pathway. All membrane-localized enzymes are coloured dark green in the image. First, dihydroxyacetone phosphate (or glycerone phosphate) from glycolysis is used by the cytosolic enzyme glycerol-3-phosphate dehydrogenase [NAD(+)] to synthesize sn-glycerol 3-phosphate. Second, the mitochondrial outer membrane enzyme glycerol-3-phosphate acyltransferase esterifies an acyl-group to the sn-1 position of sn-glycerol 3-phosphate to form 1-acyl-sn-glycerol 3-phosphate (lysophosphatidic acid or LPA). Third, the enzyme 1-acyl-sn-glycerol-3-phosphate acyltransferase converts LPA into phosphatidic acid (PA or 1,2-diacyl-sn-glycerol 3-phosphate) by esterifying an acyl-group to the sn-2 position of the glycerol backbone. PA is then transferred to the inner mitochondrial membrane to continue cardiolipin synthesis. Fourth, magnesium-dependent phosphatidate cytidylyltransferase catalyzes the conversion of PA into CDP-diacylglycerol. Fifth, CDP-diacylglycerol--glycerol-3-phosphate 3-phosphatidyltransferase synthesizes phosphatidylglycerophosphate (PGP). Sixth, phosphatidylglycerophosphatase and protein-tyrosine phosphatase dephosphorylates PGP to form phosphatidylglycerol (PG). Last, cardiolipin synthase catalyzes the synthesis of cardiolipin by transferring a phosphatidyl group from a second CDP-diacylglycerol to PG. It requires a divalent metal cation cofactor.

Proteins:
Glycerol-3-phosphate dehydrogenase [NAD(+)], cytoplasmic (GPD1, Q5EA88); Glycerol-3-phosphate dehydrogenase [NAD(+)], cytoplasmic (GPD1, Q2HJE6); Phosphatidate cytidylyltransferase 2 (CDS2, A0JNC1); CDP-diacylglycerol--glycerol-3-phosphate 3-phosphatidyltransferase, mitochondrial (PGS1, Q2KJ28); Glycerol-3-phosphate acyltransferase; 1-Acyl-sn-glycerol-3-phosphate acyltransferase epsilon; Phosphatidylglycerophosphatase and protein-tyrosine phosphatase 1; Cardiolipin synthase

Genes in the diagram:
GPAM, AGPAT4, PTPMT1, CRLS1

Metabolites:
CDP-DG(i-15:0/i-15:0); CDP-DG(i-19:0/a-21:0); Coenzyme A; Cytidine monophosphate; Cytidine triphosphate; Dihydroxyacetone phosphate; Glycerol 3-phosphate; Hydrogen Ion; Isopentadecanoyl-CoA; LysoPA(i-15:0/0:0); NAD; NADH; PA(i-15:0/i-15:0); PG(16:0/16:0); Phosphate; Pyrophosphate; Water

Reactions among these elements:
1. Dihydroxyacetone phosphate + NADH => Glycerol 3-phosphate + NAD; enzyme: Glycerol-3-phosphate dehydrogenase [NAD(+)], cytoplasmic (GPD1)
2. Isopentadecanoyl-CoA + Glycerol 3-phosphate => Coenzyme A + LysoPA(i-15:0/0:0); enzyme: Glycerol-3-phosphate acyltransferase